One subsystem of 286636.3 (emmamglass/PATHGENN), a genome-scale metabolic model of Streptococcus pyogenes MGAS10394: 3 reactions and 4 genes.
The model file names no subsystems; reactions are grouped by the subsystem or pathway that their identifiers have in BiGG, VMH, KEGG or MetaCyc, so a group may be only a fragment of its pathway.
Gene identifiers with a prefix, such as metz:METMT2_0819, appear to be sequence matches in KEGG and can belong to other species.

1. UDP-N-acetylmuramate:L-alanine ligase (ADP-forming), EC 6.3.2.8
   UDP-MurNAc + ATP + L-Alanine → UDP-N-acetylmuramoyl-L-alanine + ADP + Phosphate + H+  (cytosol)
   Genes: metz:METMT2_0819 or spf:SpyM51565

2. UDP-N-acetylmuramoyl-L-alanine:D-glutamate ligase(ADP-forming), EC 6.3.2.9
   UDP-N-acetylmuramoyl-L-alanine + ATP + D-Glutamate → UDP-N-acetylmuramoyl-L-alanyl-D-glutamate + ADP + Phosphate + H+  (cytosol)
   Genes: spm:spyM18_1542

3. Glutamate Racemase, EC 5.1.1.3
   L-Glutamate ⇌ D-Glutamate  (cytosol)
   Genes: spa:M6_Spy0329

Genes: metz:METMT2_0819, spf:SpyM51565, spa:M6_Spy0329, spm:spyM18_1542

Subsystem: D-Glutamine and D-glutamate metabolism